Pathway: Biosynthesis of cofactors - Glycomyces sp. TRM65418 (part 2 of 2)
KEGG pathway gly01240
Organism: Glycomyces sp. TRM65418 (Prokaryotes > Bacteria > Actinomycetota > Glycomyces)
Genes are placed on KEGG's reference pathway by orthology. The organism may not use every step.

Cobalamin biosynthesis, cobyrinate a,c-diamide => cobalamin (module M00122, partly present):
4. Adenosyl cobinamide => Adenosyl cobinamide phosphate. Reaction R05221 or R06558. No gene is listed for this step.
* Alternative to steps 3-4: Adenosyl cobyrinate hexaamide => Adenosyl cobinamide phosphate. Adenosyl cobyrinate hexaamide + D-1-Aminopropan-2-ol O-phosphate + ATP <=> Adenosyl cobinamide phosphate + ADP + Orthophosphate (R06529, EC 6.3.1.10). Catalysed by adenosylcobinamide-phosphate synthase: K3N28_15855.
5. Adenosyl cobinamide phosphate => Adenosine-GDP-cobinamide. Reaction R05222. No gene is listed for this step.
6. New starting compound: Dimethylbenzimidazole => N1-(5-Phospho-alpha-D-ribosyl)-5,6-dimethylbenzimidazole. Nicotinate D-ribonucleotide + Dimethylbenzimidazole <=> Nicotinate + N1-(5-Phospho-alpha-D-ribosyl)-5,6-dimethylbenzimidazole + H+ (R04148, EC 2.4.2.21). Catalysed by nicotinate-nucleotide--dimethylbenzimidazole phosphoribosyltransferase: K3N28_17725.
7. N1-(5-Phospho-alpha-D-ribosyl)-5,6-dimethylbenzimidazole => alpha-Ribazole. Reaction R04594. No gene is listed for this step.
8. Adenosine-GDP-cobinamide + alpha-Ribazole => Cobamide coenzyme. Cobamide coenzyme + GMP <=> Adenosine-GDP-cobinamide + alpha-Ribazole (R05223, EC 2.7.8.26). Catalysed by adenosylcobinamide-GDP ribazoletransferase: K3N28_15775.

Thiamine biosynthesis, prokaryotes, AIR (+ DXP/glycine) => TMP/TPP (module M00895, partly present):
1. Sulfur-carrier protein => Adenylyl-[sulfur-carrier protein]. Reaction R07459. No gene is listed for this step.
2. Adenylyl-[sulfur-carrier protein] => Thiocarboxy-[sulfur-carrier protein]. Reaction R07461. No gene is listed for this step.
3. New starting compound: Glycine => Iminoglycine. Glycine + Oxygen <=> Iminoglycine + Hydrogen peroxide (R07463, EC 1.4.3.19). Catalysed by glycine oxidase: thiO (K3N28_18240).
4. 1-Deoxy-D-xylulose 5-phosphate + Iminoglycine + Thiocarboxy-[sulfur-carrier protein] => 2-[(2R,5Z)-2-Carboxy-4-methylthiazol-5(2H)-ylidene]ethyl phosphate. 1-Deoxy-D-xylulose 5-phosphate + Iminoglycine + Thiocarboxy-[sulfur-carrier protein] <=> 2-[(2R,5Z)-2-Carboxy-4-methylthiazol-5(2H)-ylidene]ethyl phosphate + Sulfur-carrier protein + 2 H2O (R10247, EC 2.8.1.10). Catalysed by thiazole synthase: K3N28_18230.
5. 2-[(2R,5Z)-2-Carboxy-4-methylthiazol-5(2H)-ylidene]ethyl phosphate => 2-(2-Carboxy-4-methylthiazol-5-yl)ethyl phosphate. Reaction R09977. No gene is listed for this step.
6. New starting compound: Aminoimidazole ribotide => 4-Amino-2-methyl-5-(phosphooxymethyl)pyrimidine. Aminoimidazole ribotide + S-Adenosyl-L-methionine <=> 4-Amino-2-methyl-5-(phosphooxymethyl)pyrimidine + 5'-Deoxyadenosine + L-Methionine + Formate + CO (R03472, EC 4.1.99.17). Catalysed by phosphomethylpyrimidine synthase: thiC (K3N28_18220).
7. 4-Amino-2-methyl-5-(phosphooxymethyl)pyrimidine => 4-Amino-5-hydroxymethyl-2-methylpyrimidine diphosphate. ATP + 4-Amino-2-methyl-5-(phosphooxymethyl)pyrimidine <=> ADP + 4-Amino-5-hydroxymethyl-2-methylpyrimidine diphosphate (R04509, EC 2.7.4.7). Catalysed by hydroxymethylpyrimidine/phosphomethylpyrimidine kinase: thiD (K3N28_18225).
8. 4-Amino-5-hydroxymethyl-2-methylpyrimidine diphosphate + 2-(2-Carboxy-4-methylthiazol-5-yl)ethyl phosphate => Thiamin monophosphate. 4-Amino-5-hydroxymethyl-2-methylpyrimidine diphosphate + 2-(2-Carboxy-4-methylthiazol-5-yl)ethyl phosphate <=> Thiamin monophosphate + Diphosphate + CO2 (R10712, EC 2.5.1.3). Catalysed by thiamine-phosphate pyrophosphorylase: thiE (K3N28_18245).
9. Thiamin monophosphate => Thiamin diphosphate. ATP + Thiamin monophosphate <=> ADP + Thiamin diphosphate (R00617, EC 2.7.4.16). Catalysed by thiamine-monophosphate kinase: K3N28_17905.

Ubiquinone biosynthesis, prokaryotes, chorismate (+ polyprenyl-PP) => ubiquinol (module M00117, partly present):
1. Chorismate <=> 4-Hydroxybenzoate. Reaction R01302. No gene is listed for this step.
2. 4-Hydroxybenzoate + all-trans-Polyprenyl diphosphate => 4-Hydroxy-3-polyprenylbenzoate. all-trans-Polyprenyl diphosphate + 4-Hydroxybenzoate <=> 4-Hydroxy-3-polyprenylbenzoate + Diphosphate (R05000, EC 2.5.1.39). Catalysed by 4-hydroxybenzoate polyprenyltransferase: K3N28_06905.
3. 4-Hydroxy-3-polyprenylbenzoate => 2-Polyprenylphenol. 2-Polyprenylphenol + CO2 <=> 4-Hydroxy-3-polyprenylbenzoate (R04985, EC 4.1.1.98). Catalysed by 4-hydroxy-3-polyprenylbenzoate decarboxylase: K3N28_06910; flavin prenyltransferase: K3N28_06640.
4. 2-Polyprenylphenol => 2-Polyprenyl-6-hydroxyphenol. Reaction R08768. No gene is listed for this step.
5. 2-Polyprenyl-6-hydroxyphenol => 2-Polyprenyl-6-methoxyphenol. 2-Polyprenyl-6-hydroxyphenol + S-Adenosyl-L-methionine <=> 2-Polyprenyl-6-methoxyphenol + S-Adenosyl-L-homocysteine (R08769, EC 2.1.1.222). Catalysed by 2-polyprenyl-6-hydroxyphenyl methylase / 3-demethylubiquinone-9 3-methyltransferase: K3N28_10075.
6. 2-Polyprenyl-6-methoxyphenol => 2-Methoxy-6-all-trans-polyprenyl-1,4-benzoquinol. Reaction R12658. No gene is listed for this step.
7. 2-Methoxy-6-all-trans-polyprenyl-1,4-benzoquinol => 5-Methoxy-2-methyl-3-(all-trans-polyprenyl)benzene-1,4-diol. S-Adenosyl-L-methionine + 2-Methoxy-6-all-trans-polyprenyl-1,4-benzoquinol <=> S-Adenosyl-L-homocysteine + 5-Methoxy-2-methyl-3-(all-trans-polyprenyl)benzene-1,4-diol (R09737, EC 2.1.1.201). Catalysed by demethylmenaquinone methyltransferase / 2-methoxy-6-polyprenyl-1,4-benzoquinol methylase: K3N28_11130.
8. 5-Methoxy-2-methyl-3-(all-trans-polyprenyl)benzene-1,4-diol => 3-Demethylubiquinol. Reaction R12067. No gene is listed for this step.
9. 3-Demethylubiquinol => Ubiquinol. S-Adenosyl-L-methionine + 3-Demethylubiquinol <=> S-Adenosyl-L-homocysteine + Ubiquinol (R12657, EC 2.1.1.64). Catalysed by 2-polyprenyl-6-hydroxyphenyl methylase / 3-demethylubiquinone-9 3-methyltransferase: K3N28_10075.

Menaquinone biosynthesis, futalosine pathway (module M00930, partly present):
1. Chorismate => 3-[(1-Carboxyvinyl)oxy]benzoate. Chorismate <=> 3-[(1-Carboxyvinyl)oxy]benzoate + H2O (R10666, EC 4.2.1.151). Catalysed by chorismate dehydratase: K3N28_06360.
2. 3-[(1-Carboxyvinyl)oxy]benzoate => 6-Amino-6-deoxyfutalosine. S-Adenosyl-L-methionine + 3-[(1-Carboxyvinyl)oxy]benzoate + H2O <=> 6-Amino-6-deoxyfutalosine + L-Methionine + HCO3- (R10667, EC 2.5.1.120). Catalysed by aminodeoxyfutalosine synthase: mqnE (K3N28_06340).
3. 6-Amino-6-deoxyfutalosine => Futalosine. Reaction R10695. No gene is listed for this step.
4. Futalosine => Dehypoxanthine futalosine. Futalosine + H2O <=> Dehypoxanthine futalosine + Hypoxanthine (R08587, EC 3.2.2.26). Catalysed by futalosine hydrolase: mqnB (K3N28_16420).
5. Dehypoxanthine futalosine => Cyclic dehypoxanthine futalosine. Dehypoxanthine futalosine + S-Adenosyl-L-methionine <=> Cyclic dehypoxanthine futalosine + 5'-Deoxyadenosine + L-Methionine (R08588, EC 1.21.98.1). Catalysed by cyclic dehypoxanthinyl futalosine synthase: mqnC (K3N28_06370).
6. Cyclic dehypoxanthine futalosine => 1,4-Dihydroxy-6-naphthoate. Cyclic dehypoxanthine futalosine <=> 1,4-Dihydroxy-6-naphthoate + Glycerone (R08589, EC 4.1.99.29). Catalysed by 5,8-dihydroxy-2-naphthoate synthase: K3N28_16425.

Ascorbate biosynthesis, animals, glucose-1P => ascorbate (module M00129, partly present):
1. D-Glucose 1-phosphate => UDP-glucose. UTP + D-Glucose 1-phosphate <=> Diphosphate + UDP-glucose (R00289, EC 2.7.7.9). Catalysed by UTP--glucose-1-phosphate uridylyltransferase: K3N28_11315.
2. UDP-glucose => UDP-glucuronate. UDP-glucose + H2O + 2 NAD+ <=> UDP-glucuronate + 2 NADH + 2 H+ (R00286, EC 1.1.1.22). Catalysed by UDPglucose 6-dehydrogenase: K3N28_06650.
3. UDP-glucuronate => beta-D-Glucuronoside. Reaction R01383. No gene is listed for this step.
4. beta-D-Glucuronoside => D-Glucuronate. H2O + beta-D-Glucuronoside <=> D-Glucuronate + Alcohol (R01478, EC 3.2.1.31). Catalysed by beta-glucuronidase: K3N28_15215.
5. D-Glucuronate => L-Gulonate. Reaction R01481. No gene is listed for this step.
6. L-Gulonate => L-Gulono-1,4-lactone. L-Gulono-1,4-lactone + H2O <=> L-Gulonate (R02933, EC 3.1.1.17). Catalysed by gluconolactonase: K3N28_19645.
7. L-Gulono-1,4-lactone => Ascorbate. Reaction R03184 then R00647 or R10053. No gene is listed for this step.

NAD biosynthesis, aspartate => quinolinate => NAD (module M00115, partly present):
1. L-Aspartate => Iminoaspartate. Reaction R00481 or R07410 or R07407. No gene is listed for this step.
2. Iminoaspartate => Quinolinate. Quinolinate + 2 H2O + Orthophosphate <=> Iminoaspartate + Glycerone phosphate (R04292, EC 2.5.1.72). Catalysed by quinolinate synthase: nadA (K3N28_17265).
3. Quinolinate => Nicotinate D-ribonucleotide. Nicotinate D-ribonucleotide + Diphosphate + CO2 <=> Quinolinate + 5-Phospho-alpha-D-ribose 1-diphosphate (R03348, EC 2.4.2.19). Catalysed by nicotinate-nucleotide pyrophosphorylase (carboxylating): nadC (K3N28_13010).
4. Nicotinate D-ribonucleotide => Deamino-NAD+. ATP + Nicotinate D-ribonucleotide <=> Diphosphate + Deamino-NAD+ (R03005, EC 2.7.7.18). Catalysed by nicotinate-nucleotide adenylyltransferase: nadD (K3N28_22345).
5. Deamino-NAD+ => NAD+. ATP + Deamino-NAD+ + L-Glutamine + H2O <=> AMP + Diphosphate + NAD+ + L-Glutamate (R00257, EC 6.3.5.1). Catalysed by NAD+ synthase (glutamine-hydrolysing): K3N28_19100.

C1-unit interconversion, prokaryotes (module M00140, partly present):
1. Tetrahydrofolate => 5,10-Methylenetetrahydrofolate. 5,10-Methylenetetrahydrofolate + Glycine + H2O <=> Tetrahydrofolate + L-Serine (R00945, EC 2.1.2.1). Catalysed by glycine hydroxymethyltransferase: K3N28_23000.
2. 5,10-Methylenetetrahydrofolate <=> 5,10-Methenyltetrahydrofolate. 5,10-Methylenetetrahydrofolate + NADP+ <=> 5,10-Methenyltetrahydrofolate + NADPH (R01220, EC 1.5.1.5). Catalysed by methylenetetrahydrofolate dehydrogenase (NADP+) / methenyltetrahydrofolate cyclohydrolase: K3N28_03270.
3. 5,10-Methenyltetrahydrofolate <=> 10-Formyltetrahydrofolate. 5,10-Methenyltetrahydrofolate + H2O <=> 10-Formyltetrahydrofolate + H+ (R01655, EC 3.5.4.9). Catalysed by methylenetetrahydrofolate dehydrogenase (NADP+) / methenyltetrahydrofolate cyclohydrolase: K3N28_03270; methenyltetrahydrofolate cyclohydrolase: K3N28_03265.
4. 10-Formyltetrahydrofolate => Tetrahydrofolate. Reaction R00943. No gene is listed for this step.

Further reactions:
* Malonyl-[acp] methyl ester => 3-Ketoglutaryl-[acp] methyl ester. Malonyl-[acp] methyl ester + Malonyl-[acyl-carrier protein] <=> 3-Ketoglutaryl-[acp] methyl ester + CO2 + Acyl-carrier protein (R10115, EC 2.3.1.179). Catalysed by 3-oxoacyl-[acyl-carrier-protein] synthase II: fabF (K3N28_02660).
* 3-Ketoglutaryl-[acp] methyl ester => 3-Hydroxyglutaryl-[acp] methyl ester. 3-Ketoglutaryl-[acp] methyl ester + NADPH + H+ <=> 3-Hydroxyglutaryl-[acp] methyl ester + NADP+ (R10116, EC 1.1.1.100). Catalysed by 3-oxoacyl-[acyl-carrier protein] reductase: K3N28_07280, fabG (K3N28_08995), K3N28_20545.
* Glutaryl-[acp] methyl ester => 3-Ketopimeloyl-[acp] methyl ester. Glutaryl-[acp] methyl ester + Malonyl-[acyl-carrier protein] <=> 3-Ketopimeloyl-[acp] methyl ester + CO2 + Acyl-carrier protein (R10119, EC 2.3.1.179). Catalysed by 3-oxoacyl-[acyl-carrier-protein] synthase II: fabF.
* 3-Ketopimeloyl-[acp] methyl ester => 3-Hydroxypimeloyl-[acp] methyl ester. 3-Ketopimeloyl-[acp] methyl ester + NADPH + H+ <=> 3-Hydroxypimeloyl-[acp] methyl ester + NADP+ (R10120, EC 1.1.1.100). Catalysed by 3-oxoacyl-[acyl-carrier protein] reductase: K3N28_07280, fabG, K3N28_20545.
* Demethylmenaquinol => Menaquinol. Demethylmenaquinol + S-Adenosyl-L-methionine <=> Menaquinol + S-Adenosyl-L-homocysteine (R09736, EC 2.1.1.163). Catalysed by demethylmenaquinone methyltransferase / 2-methoxy-6-polyprenyl-1,4-benzoquinol methylase: K3N28_11130.
* D-Fructose 6-phosphate => D-Mannose 6-phosphate. D-Mannose 6-phosphate <=> D-Fructose 6-phosphate (R00772, EC 5.3.1.8). Catalysed by mannose-6-phosphate isomerase: manA (K3N28_07215).
* GDP-mannose <=> GDP-L-galactose (R00889, EC 5.1.3.18). Catalysed by GDP-D-mannose 3', 5'-epimerase: K3N28_02750.
* 7,8-Dihydroneopterin => 6-(Hydroxymethyl)-7,8-dihydropterin. 7,8-Dihydroneopterin <=> Glycolaldehyde + 6-(Hydroxymethyl)-7,8-dihydropterin (R03504, EC 4.1.2.25). Catalysed by 7,8-dihydroneopterin aldolase/epimerase/oxygenase: folB (K3N28_05195).
* 6-(Hydroxymethyl)-7,8-dihydropterin => Dihydropteroate. 6-(Hydroxymethyl)-7,8-dihydropterin + 4-Aminobenzoate <=> Dihydropteroate + H2O (R03066, EC 2.5.1.15). Catalysed by dihydropteroate synthase: folP (K3N28_10540).
* 6-Hydroxymethyl-7,8-dihydropterin diphosphate => Dihydropteroate. 6-Hydroxymethyl-7,8-dihydropterin diphosphate + 4-Aminobenzoate <=> Diphosphate + Dihydropteroate (R03067, EC 2.5.1.15). Catalysed by dihydropteroate synthase: folP.
* Dihydropteroate => Dihydrofolate. ATP + Dihydropteroate + L-Glutamate <=> ADP + Orthophosphate + Dihydrofolate (R02237, EC 6.3.2.12, 6.3.2.17). Catalysed by dihydrofolate synthase / folylpolyglutamate synthase: K3N28_21795.
* 2-Oxo-3-hydroxy-4-phosphobutanoate <=> O-Phospho-4-hydroxy-L-threonine. O-Phospho-4-hydroxy-L-threonine + 2-Oxoglutarate <=> 2-Oxo-3-hydroxy-4-phosphobutanoate + L-Glutamate (R05085, EC 2.6.1.52). Catalysed by phosphoserine aminotransferase: serC (K3N28_16860).
* GTP => (8S)-3',8-Cyclo-7,8-dihydroguanosine 5'-triphosphate. GTP + S-Adenosyl-L-methionine + Reduced acceptor <=> (8S)-3',8-Cyclo-7,8-dihydroguanosine 5'-triphosphate + 5'-Deoxyadenosine + L-Methionine + Acceptor (R09394, EC 4.1.99.22). Catalysed by GTP 3',8-cyclase: moaA (K3N28_16875).
* (8S)-3',8-Cyclo-7,8-dihydroguanosine 5'-triphosphate => Precursor Z. (8S)-3',8-Cyclo-7,8-dihydroguanosine 5'-triphosphate + H2O <=> Precursor Z + Diphosphate (R11372, EC 4.6.1.17). Catalysed by cyclic pyranopterin monophosphate synthase: moaC (K3N28_12530).
* Adenylated molybdopterin => Molybdoenzyme molybdenum cofactor. Adenylated molybdopterin + Molybdate <=> Molybdoenzyme molybdenum cofactor + AMP + H2O (R09735, EC 2.10.1.1). Catalysed by molybdopterin molybdotransferase: K3N28_12540.
* 3-Aminopropanal => beta-Alanine. 3-Aminopropanal + NAD+ + H2O <=> beta-Alanine + NADH + H+ (R00904, EC 1.2.1.3). Catalysed by aldehyde dehydrogenase (NAD+): K3N28_06495, K3N28_16045.
* 8-Amino-7-(carboxyamino)nonanoate => Dethiobiotin. 8-Amino-7-(carboxyamino)nonanoate + ATP <=> Dethiobiotin + ADP + Orthophosphate (R12934, EC 6.3.3.3). Catalysed by dethiobiotin synthetase: bioD.
* L-Glutamate => gamma-L-Glutamyl-L-cysteine. ATP + L-Glutamate + L-Cysteine <=> ADP + Orthophosphate + gamma-L-Glutamyl-L-cysteine (R00894, EC 6.3.2.2). Catalysed by glutamate---cysteine ligase: egtA (K3N28_10185).
* D-Ribose 5-phosphate + D-Glyceraldehyde 3-phosphate + L-Glutamine => Pyridoxal phosphate. D-Ribose 5-phosphate + D-Glyceraldehyde 3-phosphate + L-Glutamine <=> Pyridoxal phosphate + L-Glutamate + 3 H2O + Orthophosphate (R10089, EC 4.3.3.6). Catalysed by pyridoxal 5'-phosphate synthase pdxS subunit: pdxS (K3N28_01200); pyridoxal 5'-phosphate synthase pdxT subunit: pdxT (K3N28_01175).
* 7,8-Dihydroneopterin 3'-triphosphate => 7,8-Dihydroneopterin. 7,8-Dihydroneopterin 3'-triphosphate + 3 H2O <=> 7,8-Dihydroneopterin + 3 Orthophosphate (R04620, EC 3.1.3.1). Catalysed by alkaline phosphatase D: K3N28_11710, K3N28_22275.
* Chorismate => 4-Amino-4-deoxychorismate. Chorismate + L-Glutamine <=> 4-Amino-4-deoxychorismate + L-Glutamate (R01716, EC 2.6.1.85). Catalysed by para-aminobenzoate synthetase component II: K3N28_17025; para-aminobenzoate synthetase component I: K3N28_08950.
* 4-Amino-4-deoxychorismate => 4-Aminobenzoate. 4-Amino-4-deoxychorismate <=> 4-Aminobenzoate + Pyruvate (R05553, EC 4.1.3.38). Catalysed by 4-amino-4-deoxychorismate lyase: K3N28_13555.
* Phylloquinone => Phylloquinol. Phylloquinone + NADH + H+ <=> Phylloquinol + NAD+ (R03816, EC 1.6.5.2). Catalysed by NAD(P)H dehydrogenase (quinone): K3N28_19295; NAD(P)H dehydrogenase (quinone): wrbA (K3N28_11145); NAD(P)H dehydrogenase (quinone): K3N28_14880, K3N28_18560.
* Heme => Heme O. Heme + H2O + trans,trans-Farnesyl diphosphate <=> Heme O + Diphosphate (R07411, EC 2.5.1.141). Catalysed by heme o synthase: K3N28_14720.
* Heme O => Heme A. Heme O + H2O + 2 Acceptor <=> Heme A + 2 Reduced acceptor (R07412, EC 1.17.99.9). Catalysed by heme a synthase: K3N28_14805.
* GTP => 7,8-Dihydroneopterin 3'-triphosphate. GTP + H2O <=> 7,8-Dihydroneopterin 3'-triphosphate + Formate (R00424, EC 3.5.4.16). Catalysed by GTP cyclohydrolase IA: folE (K3N28_05540).
* 4-Methyl-5-(2-phosphooxyethyl)thiazole + 4-Amino-5-hydroxymethyl-2-methylpyrimidine diphosphate => Thiamin monophosphate. 4-Amino-5-hydroxymethyl-2-methylpyrimidine diphosphate + 4-Methyl-5-(2-phosphooxyethyl)thiazole <=> Diphosphate + Thiamin monophosphate (R03223, EC 2.5.1.3). Catalysed by thiamine-phosphate pyrophosphorylase: thiE.
* Menaquinone => Menaquinol. Menaquinone + H+ + NADH <=> Menaquinol + NAD+ (R02964, EC 1.6.5.2). Catalysed by NAD(P)H dehydrogenase (quinone): K3N28_19295; NAD(P)H dehydrogenase (quinone): wrbA; NAD(P)H dehydrogenase (quinone): K3N28_14880, K3N28_18560.
* NAD+ => NADP+. ATP + NAD+ <=> ADP + NADP+ (R00104, EC 2.7.1.23). Catalysed by NAD+ kinase: K3N28_00400.
* Tetrahydrofolate <=> THF-L-glutamate. ATP + Tetrahydrofolate + L-Glutamate <=> ADP + Orthophosphate + THF-L-glutamate (R00942, EC 6.3.2.17). Catalysed by dihydrofolate synthase / folylpolyglutamate synthase: K3N28_21795.
* 4-Amino-5-hydroxymethyl-2-methylpyrimidine => 4-Amino-2-methyl-5-(phosphooxymethyl)pyrimidine. ATP + 4-Amino-5-hydroxymethyl-2-methylpyrimidine <=> ADP + 4-Amino-2-methyl-5-(phosphooxymethyl)pyrimidine (R03471, EC 2.7.1.49). Catalysed by hydroxymethylpyrimidine/phosphomethylpyrimidine kinase: thiD.
* Enzyme N6-(dihydrolipoyl)lysine <=> Enzyme N6-(lipoyl)lysine. Enzyme N6-(dihydrolipoyl)lysine + NAD+ <=> Enzyme N6-(lipoyl)lysine + NADH + H+ (R07618, EC 1.8.1.4). Catalysed by dihydrolipoyl dehydrogenase: lpdA (K3N28_03975).
* L-Methionine => S-Adenosyl-L-methionine. Orthophosphate + Diphosphate + S-Adenosyl-L-methionine <=> ATP + L-Methionine + H2O (R00177, EC 2.5.1.6). Catalysed by S-adenosylmethionine synthetase: metK (K3N28_15075).
* Nicotinamide => Nicotinate. Nicotinamide + H2O <=> Nicotinate + Ammonia (R01268, EC 3.5.1.19). Catalysed by nicotinamidase/pyrazinamidase: K3N28_12130.
* Nicotinate => Nicotinate D-ribonucleotide. Nicotinate D-ribonucleotide + Diphosphate + ADP + Orthophosphate <=> Nicotinate + 5-Phospho-alpha-D-ribose 1-diphosphate + ATP + H2O + H+ (R01724, EC 6.3.4.21). Catalysed by nicotinate phosphoribosyltransferase: K3N28_07460.
* Cob(I)alamin => Cobamide coenzyme. ATP + Cob(I)alamin <=> Triphosphate + Cobamide coenzyme (R01492, EC 2.5.1.17). Catalysed by cob(I)alamin adenosyltransferase: K3N28_11665; cob(I)alamin adenosyltransferase: cobO.
* 3-(4-Hydroxyphenyl)pyruvate => Homogentisate. 3-(4-Hydroxyphenyl)pyruvate + Oxygen <=> Homogentisate + CO2 (R02521, EC 1.13.11.27). Catalysed by 4-hydroxyphenylpyruvate dioxygenase: hppD (K3N28_20865).
* L-Cysteine => [Enzyme]-S-sulfanylcysteine. [Enzyme]-cysteine + L-Cysteine <=> [Enzyme]-S-sulfanylcysteine + L-Alanine (R07460, EC 2.8.1.7). Catalysed by cysteine desulfurase: K3N28_19240, K3N28_20095.
* THF-polyglutamate <=> THF-polyglutamate. ATP + THF-polyglutamate(n) + L-Glutamate <=> ADP + Orthophosphate + THF-polyglutamate(n+1) (R04241, EC 6.3.2.17). Catalysed by dihydrofolate synthase / folylpolyglutamate synthase: K3N28_21795.

Other genes on the map:
* folK (K3N28_05200): 2-amino-4-hydroxy-6-hydroxymethyldihydropteridine diphosphokinase [K00950; EC 2.7.6.3]

Modules complete in this genome:
* Adenine ribonucleotide biosynthesis, IMP => ADP,ATP (M00049)
* Pyrimidine ribonucleotide biosynthesis, UMP => UDP/UTP,CDP/CTP (M00052)
* Pantothenate biosynthesis, valine/L-aspartate => pantothenate (M00119)
* Coenzyme A biosynthesis, pantothenate => CoA (M00120)
* Biotin biosynthesis, pimeloyl-ACP/CoA => biotin (M00123)
* Siroheme biosynthesis, glutamyl-tRNA => siroheme (M00846)
* Lipoic acid biosynthesis, plants and bacteria, octanoyl-ACP => dihydrolipoyl-E2/H (M00881)
* Heme biosynthesis, bacteria, glutamyl-tRNA => coproporphyrin III => heme (M00926)
* Pyridoxal phosphate biosynthesis, R5P + glyceraldehyde-3P + glutamine => pyridoxal-P (M00916)
